anandamide biosynthesis I in an organism or community that the file does not name
Subsystem of L_lactis_3A (DriesClose/Validation-PaRMMoSaHN), a genome-scale metabolic model of an organism or community that the file does not name. It holds 26 reactions and 5 genes.

1. sn-Glycero-3-phosphocholine glycerophosphohydrolase, EC 3.1.4.2
   H2O + Glycerophosphocholine => H+ + Glycerol-3-phosphate + Choline  (cytosol)
   Genes: EABAIN_00250 or EABAIN_09335 or EABAIN_12800
   KEGG R01030; MetaNetX MNXR100410

2. 1-(sn-glycero-3-phospho)-1D-myo-inositol glycerophosphohydrolase, EC 3.1.4.46
   H2O + sn-glycero-3-Phospho-1-inositol => H+ + Glycerol-3-phosphate + L-Inositol  (cytosol)
   Genes: EABAIN_00250
   KEGG R01193; MetaNetX MNXR100414

3. sn-Glycero-3-phosphoethanolamine glycerophosphohydrolase, EC 3.1.4.2
   H2O + Glycerophosphoethanolamine => H+ + Glycerol-3-phosphate + Aminoethanol  (cytosol)
   Genes: EABAIN_00250 or EABAIN_09335 or EABAIN_12800
   KEGG R01470; MetaNetX MNXR100411

4. CDP-choline:1,2-diacyl-sn-glycerol cholinephosphotransferase, EC 2.7.8.2, 2.7.8.16
   CDPcholine + 1,2-Diacyl-sn-glycerol => H+ + CMP + Lecithin  (cytosol)
   Genes: EABAIN_09780
   KEGG R01321; MetaNetX MNXR106923

5. Acyl-CoA:2-acyl-sn-glycerol-3-phosphate O-acyltransferase, EC 2.3.1.51
   Acyl-CoA + 2-Acyl-sn-glycerol 3-phosphate => H+ + CoA + 1,2-diacyl-sn-glycerol 3-phosphate  (cytosol)
   Genes: EABAIN_00450
   KEGG R02242; MetaNetX MNXR107401

6. CDP-choline:1-alkyl-2-acetylglycerol cholinephosphotransferase, EC 2.7.8.2, 2.7.8.16
   CDPcholine + 1-Alkyl-2-acetyl-sn-glycerol <=> H+ + CMP + 2-Acetyl-1-alkyl-sn-glycero-3-phosphocholine  (cytosol)
   Genes: EABAIN_09780
   KEGG R04321; MetaNetX MNXR108810

7. CMP-N-trimethyl-2-aminoethylphosphonate:1,2-diacylglycerol cholinephosphotransferase, EC 2.7.8.2, 2.7.8.16
   CMP-2-trimethylaminoethylphosphonate + 1,2-Diacyl-sn-glycerol <=> H+ + CMP + Diacylglyceryl-2-trimethylaminoethylphosphonate  (cytosol)
   Genes: EABAIN_09780
   KEGG R04922; MetaNetX MNXR109221

8. rxn07266, EC 2.7.8.2, 2.7.8.16
   CDPcholine + 1-Alkyl-2-acylglycerol <=> H+ + CMP + 1-Radyl-2-acyl-sn-glycero-3-phosphocholine  (cytosol)
   Genes: EABAIN_09780
   MetaNetX MNXR95531

9. 1-tetradecanoyl-sn-glycerol 3-phosphate O-acyltransferase (n-C12:0), EC 2.3.1.51
   H+ + Dodecanoyl-ACP + 1-dodecanoyl-sn-glycerol 3-phosphate => ACP + 1,2-didodecanoyl-sn-glycerol 3-phosphate  (cytosol)
   Genes: EABAIN_00450

10. 1-tetradecanoyl-sn-glycerol 3-phosphate O-acyltransferase (n-C14:0), EC 2.3.1.51
   H+ + Myristoyl-ACP + 1-tetradecanoyl-sn-glycerol 3-phosphate <=> ACP + 1,2-ditetradecanoyl-sn-glycerol 3-phosphate  (cytosol)
   Genes: EABAIN_00450
   MetaNetX MNXR120588

11. 1-tetradec-7-enoyl-sn-glycerol 3-phosphate O-acyltransferase (n-C14:1), EC 2.3.1.51
   Tetradecenoyl-ACP + 1-tetradec-7-enoyl-sn-glycerol 3-phosphate => ACP + 1,2-ditetradec-7-enoyl-sn-glycerol 3-phosphate  (cytosol)
   Genes: EABAIN_00450

12. 1-hexadecanoyl-sn-glycerol 3-phosphate O-acyltransferase (n-C16:0), EC 2.3.1.51
   Palmitoyl-ACP + 1-hexadecanoyl-sn-glycerol 3-phosphate => ACP + 1,2-dihexadecanoyl-sn-glycerol 3-phosphate  (cytosol)
   Genes: EABAIN_00450

13. 1-hexadec-7-enoyl-sn-glycerol 3-phosphate O-acyltransferase (n-C16:1), EC 2.3.1.51
   Hexadecenoyl-ACP + 1-hexadec-9-enoyl-sn-glycerol 3-phosphate => ACP + 1,2-dihexadec-9-enoyl-sn-glycerol 3-phosphate  (cytosol)
   Genes: EABAIN_00450

14. 1-octadecanoyl-sn-glycerol 3-phosphate O-acyltransferase (n-C18:0), EC 2.3.1.51
   H+ + Octadecanoyl-ACP + 1-octadecanoyl-sn-glycerol 3-phosphate => ACP + 1,2-dioctadecanoyl-sn-glycerol 3-phosphate  (cytosol)
   Genes: EABAIN_00450

15. 1-octadec-7-enoyl-sn-glycerol 3-phosphate O-acyltransferase (n-C18:1), EC 2.3.1.51
   Octadecenoyl-ACP + 1-octadec-11-enoyl-sn-glycerol 3-phosphate => ACP + 1,2-dioctadec-11-enoyl-sn-glycerol 3-phosphate  (cytosol)
   Genes: EABAIN_00450

16. Glycerophosphodiester phosphodiesterase (Glycerophosphoserine), EC 3.1.4.46
   H2O + Glycerophosphoserine => H+ + L-Serine + Glycerol-3-phosphate  (cytosol)
   Genes: EABAIN_00250
   MetaNetX MNXR100412

17. Glycerophosphodiester phosphodiesterase (Glycerophosphoglycerol), EC 3.1.4.46
   H2O + Glycerophosphoglycerol => H+ + Glycerol-3-phosphate + Glycerol  (cytosol)
   Genes: EABAIN_00250
   MetaNetX MNXR100413

18. palmitoyl-1-acylglycerol-3-phosphate O-acyltransferase, EC 2.3.1.51
   Palmitoyl-CoA + 1-hexadecanoyl-sn-glycerol 3-phosphate => CoA + 1,2-dihexadecanoyl-sn-glycerol 3-phosphate  (cytosol)
   Genes: EABAIN_00450

19. myristoyl-1-acylglycerol-3-phosphate O-acyltransferase, EC 2.3.1.51
   H+ + Myristoyl-CoA + 1-tetradecanoyl-sn-glycerol 3-phosphate => CoA + 1,2-ditetradecanoyl-sn-glycerol 3-phosphate  (cytosol)
   Genes: EABAIN_00450
   MetaNetX MNXR120587

20. stearoyl-1-acylglycerol-3-phosphate O-acyltransferase, EC 2.3.1.51
   H+ + strcoa + 1-octadecanoyl-sn-glycerol 3-phosphate => CoA + 1,2-dioctadecanoyl-sn-glycerol 3-phosphate  (cytosol)
   Genes: EABAIN_00450

21. isoheptadecanoyl-1-acylglycerol-3-phosphate O-acyltransferase, EC 2.3.1.51
   fa11coa + 1-isoheptadecanoyl-sn-glycerol 3-phosphate => H+ + CoA + 1,2-diisoheptadecanoyl-sn-glycerol 3-phosphate  (cytosol)
   Genes: EABAIN_00450

22. anteisoheptadecanoyl-1-acylglycerol-3-phosphate O-acyltransferase, EC 2.3.1.51
   fa12coa + 1-anteisoheptadecanoyl-sn-glycerol 3-phosphate => H+ + CoA + 1,2-dianteisoheptadecanoyl-sn-glycerol 3-phosphate  (cytosol)
   Genes: EABAIN_00450

23. isotetradecanoyl-1-acylglycerol-3-phosphate O-acyltransferase, EC 2.3.1.51
   fa1coa + 1-isotetradecanoyl-sn-glycerol 3-phosphate => H+ + CoA + 1,2-diisotetradecanoyl-sn-glycerol 3-phosphate  (cytosol)
   Genes: EABAIN_00450

24. isopentadecanoyl-1-acylglycerol-3-phosphate O-acyltransferase, EC 2.3.1.51
   fa3coa + 1-isopentadecanoyl-sn-glycerol 3-phosphate => H+ + CoA + 1,2-diisopentadecanoyl-sn-glycerol 3-phosphate  (cytosol)
   Genes: EABAIN_00450

25. anteisopentadecanoyl-1-acylglycerol-3-phosphate O-acyltransferase, EC 2.3.1.51
   fa4coa + 1-anteisopentadecanoyl-sn-glycerol 3-phosphate => H+ + CoA + 1,2-dianteisopentadecanoyl-sn-glycerol 3-phosphate  (cytosol)
   Genes: EABAIN_00450

26. isohexadecanoyl-1-acylglycerol-3-phosphate O-acyltransferase, EC 2.3.1.51
   fa6coa + 1-isohexadecanoyl-sn-glycerol 3-phosphate => H+ + CoA + 1,2-diisohexadecanoyl-sn-glycerol 3-phosphate  (cytosol)
   Genes: EABAIN_00450

Genes: EABAIN_00250, EABAIN_09335, EABAIN_12800, EABAIN_09780, EABAIN_00450